ubiquinol-7 biosynthesis (prokaryotic) in an organism or community that the file does not name
Subsystem of L_lactis_3A (DriesClose/Validation-PaRMMoSaHN), a genome-scale metabolic model of an organism or community that the file does not name. It holds 4 reactions and 1 gene.

1. rxn03391, EC 2.1.1.201
   S-Adenosyl-L-methionine + 2-Hexaprenyl-6-methoxy-1,4-benzoquinone → H+ + S-Adenosyl-homocysteine + 2-Hexaprenyl-3-methyl-6-methoxy-1,4-benzoquinone  (cytosol)
   Genes: EABAIN_09005

2. rxn03397_c0, EC 2.1.1.201
   S-Adenosyl-L-methionine + 2-Octaprenyl-6-methoxy-1,4-benzoquinone → H+ + S-Adenosyl-homocysteine + 2-Octaprenyl-3-methyl-6-methoxy-1,4-benzoquinone  (cytosol)
   Genes: EABAIN_09005

3. 2-Octaprenyl-6-methoxy-benzoquinol methylase, EC 2.1.1.201
   S-Adenosyl-L-methionine + 2-Octaprenyl-6-methoxy-1,4-benzoquinol → H+ + S-Adenosyl-homocysteine + 2-Octaprenyl3-methyl-6-methoxy- 1,4-benzoquinol  (cytosol)
   Genes: EABAIN_09005

4. R08774, EC 2.1.1.201
   S-Adenosyl-L-methionine + 2-Polyprenyl-6-methoxy-1,4-benzoquinone → H+ + S-Adenosyl-homocysteine + 2-Polyprenyl-3-methyl-6-methoxy-1,4-benzoquinone  (cytosol)
   Genes: EABAIN_09005